Cardiolipin Biosynthesis CL(i-15:0/20:0/21:0/21:0) (SMP0712238)

Organism: Rattus norvegicus
Category: Metabolite Pathway / Metabolic
Propagated by homology from SMP0246348

Summary:
Cardiolipin (CL) is an important component of the inner mitochondrial membrane where it constitutes about 20% of the total lipid composition. It is essential for the optimal function of numerous enzymes that are involved in mitochondrial energy metabolism (Wikipedia). Cardiolipin biosynthesis occurs mainly in the mitochondria, but there also exists an alternative synthesis route for CDP-diacylglycerol that takes place in the endoplasmic reticulum. This second route may supplement this pathway. All membrane-localized enzymes are coloured dark green in the image. First, dihydroxyacetone phosphate (or glycerone phosphate) from glycolysis is used by the cytosolic enzyme glycerol-3-phosphate dehydrogenase [NAD(+)] to synthesize sn-glycerol 3-phosphate. Second, the mitochondrial outer membrane enzyme glycerol-3-phosphate acyltransferase esterifies an acyl-group to the sn-1 position of sn-glycerol 3-phosphate to form 1-acyl-sn-glycerol 3-phosphate (lysophosphatidic acid or LPA). Third, the enzyme 1-acyl-sn-glycerol-3-phosphate acyltransferase converts LPA into phosphatidic acid (PA or 1,2-diacyl-sn-glycerol 3-phosphate) by esterifying an acyl-group to the sn-2 position of the glycerol backbone. PA is then transferred to the inner mitochondrial membrane to continue cardiolipin synthesis. Fourth, magnesium-dependent phosphatidate cytidylyltransferase catalyzes the conversion of PA into CDP-diacylglycerol. Fifth, CDP-diacylglycerol--glycerol-3-phosphate 3-phosphatidyltransferase synthesizes phosphatidylglycerophosphate (PGP). Sixth, phosphatidylglycerophosphatase and protein-tyrosine phosphatase dephosphorylates PGP to form phosphatidylglycerol (PG). Last, cardiolipin synthase catalyzes the synthesis of cardiolipin by transferring a phosphatidyl group from a second CDP-diacylglycerol to PG. It requires a divalent metal cation cofactor.

References:
PMID 15057822, PMID 22673903, PMID 15489334, PMID 15632090